Amino Acid Metabolism in Geobacter sulfurreducens KN400
Subsystem of Geobacter sulfurreducens KN400 (jmcamza/biotech-strains-gems), a genome-scale metabolic model of Geobacter sulfurreducens KN400. It holds 15 reactions and 16 genes.
The model file names no subsystems; reactions are grouped by the subsystem or pathway that their identifiers have in BiGG, VMH, KEGG or MetaCyc, so a group may be only a fragment of its pathway.

reaction | equation | compartment | EC | gene rule | PMID
ALAD_L: L-alanine dehydrogenase | L-Alanine + H2O + NAD+ → H+ + NADH + Ammonium + Pyruvate | cytosol | 1.4.1.1 | WP_010942929.1 | -
CITMS: Citramalate synthase | Acetyl-CoA + H2O + Pyruvate → CoA + H+ + Citramalate | cytosol | - | WP_010942443.1 | -
CITCIa: Citramalate dehydratase | Citramalate ⇌ H2O + Citraconate | cytosol | - | WP_010942547.1 and WP_010942548.1 | -
CITCIb: 3-methylmalate hydratase | H2O + Citraconate ⇌ D-erythro-3-Methylmalate | cytosol | 4.2.1.35 | WP_010942547.1 and WP_010942548.1 | -
3MMD: 3-methylmalate dehydrogenase | NAD+ + D-erythro-3-Methylmalate → H+ + NADH + 2-methyl-3-oxosuccinate | cytosol | 1.1.1 | WP_014552005.1 | -
MOSDC: 2-methyl-3-oxosuccinate decarboxylation | H+ + 2-methyl-3-oxosuccinate → 2-Oxobutanoate + CO2 | cytosol | 4.1.1.3 | none (spontaneous) | -
CSPMDDH: Carboxyspermidine dehydrogenase | L-Aspartate 4-semialdehyde + H+ + NADPH + Putrescine → H2O + NADP+ + Carboxyspermidine | cytosol | 1.5.1.43 | WP_010943175.1 | -
CSPMDDC: Carboxynorspermidine decarboxylase | H+ + Carboxyspermidine → CO2 + Spermidine | cytosol | 4.1.1.96 | WP_010943174.1 | -
GLUSz: Glutamate synthase (Ferredoxin) | 2-Oxoglutarate + L-Glutamine + 2 H+ + Ferredoxin (reduced form 4:2) → 2 L-Glutamate + Ferredoxin (oxidized form 4:2) | cytosol | - | WP_010944060.1 | -
ORNTAC: Ornithine transacetylase | N2-Acetyl-L-ornithine + L-Glutamate ⇌ N-Acetyl-L-glutamate + Ornithine | cytosol | 2.3.1.35 | WP_010941116.1 or WP_010942692.1 | -
LDAPAT: LL-diaminopimelate aminotransferase | LL-2,6-Diaminoheptanedioate + 2-Oxoglutarate → L-Glutamate + H+ + H2O + 2,3,4,5-Tetrahydrodipicolinate | cytosol | 2.6.1.83 | WP_010940837.1 | -
PACCOAL2: Phenylacetate-CoA ligase (hydroxyphenylacetate) | ATP + CoA + 4-Hydroxyphenylacetate → AMP + Diphosphate + 4 Hydroxyphenylacetyl CoA C29H42N7O18P3S | cytosol | 6.2.1.- | WP_010942374.1 or WP_010942382.1 or WP_010942694.1 | -
PACCOAL3: Phenylacetate-CoA ligase (indoleacetate) | ATP + CoA + Indole 3 acetate → AMP + Diphosphate + S-2-(indol-3-yl)acetyl-CoA | cytosol | - | WP_010942374.1 or WP_010942382.1 or WP_010942694.1 | -
PUTA3 | L-Glutamate 5-semialdehyde + H2O + NAD+ → L-Glutamate + 2 H+ + NADH | cytosol | 1.2.1.88 | WP_010944006.1 | -
STPT1: Phosphoserine:homoserine phosphotransferase | L-Homoserine + O-Phospho-L-serine → O-Phospho-L-homoserine + L-Serine | cytosol | - | WP_010942337.1 | -